One subsystem of Path2Models BMID000000140854, a genome-scale metabolic model of Geobacter bemidjiensis (strain Bem / ATCC BAA-1014 / DSM 16622): 30 reactions and 50 genes.
The model assigns no subsystems; reactions are grouped by the KEGG pathway of their KEGG reaction, so a group may be only a fragment of its pathway. Arrows are two-way because the pipeline did not curate directions.

1. 5-phosphoribosylamine:diphosphate phospho-alpha-D-ribosyltransferase (glutamate-amidating), EC 2.4.2.14
   H2O + L-glutamine zwitterion + 5-phosphoribosyl diphosphate <=> diphosphate(3-) + 5-phosphonato-D-ribosylaminium(1-) + L-glutamate  (intracellular)
   Genes: Gbem_2329 or MetaCyc_GHFR_2381_MONOMER or MetaCyc_GHFR_3839_MONOMER
   KEGG R01072

2. hydrogen-carbonate:L-glutamine amido-ligase (ADP-forming, carbamate-phosphorylating), EC 6.3.5.5
   H2O + 2 ATP + L-glutamine zwitterion + bicarbonate <=> 2 H(+) + carbamoyl phosphate(2-) + 2 ADP + L-glutamate + phosphate  (intracellular)
   Genes: Gbem_1898 or Gbem_1900 or MetaCyc_GHFR_1943_MONOMER or MetaCyc_GHFR_1945_MONOMER
   KEGG R00575

3. carbamoyl-phosphate:L-aspartate carbamoyltransferase, EC 2.1.3.2
   H(+) + N-carbamoyl-L-aspartate(2-) + phosphate <=> carbamoyl phosphate(2-) + L-aspartate(1-)  (intracellular)
   Genes: Gbem_1896 or MetaCyc_GHFR_1941_MONOMER
   KEGG R01397

4. IMP:L-aspartate ligase (GDP-forming), EC 6.3.4.4
   H(+) + IMP(2-) + L-aspartate(1-) + GTP <=> 2 H(+) + GDP(2-) + N(6)-(1,2-dicarboxylatoethyl)-AMP(4-) + phosphate  (intracellular)
   Genes: Gbem_0552 or MetaCyc_GHFR_559_MONOMER
   KEGG R01135

5. N6-(1,2-dicarboxyethyl)AMP AMP-lyase (fumarate-forming), EC 4.3.2.2
   AMP + fumarate(2-) <=> N(6)-(1,2-dicarboxylatoethyl)-AMP(4-)  (intracellular)
   Genes: Gbem_2333 or MetaCyc_GHFR_2385_MONOMER
   KEGG R01083

6. L-aspartate:L-glutamine amido-ligase (AMP-forming), EC 6.3.5.4
   H2O + ATP + L-glutamine zwitterion + L-aspartate(1-) <=> H(+) + diphosphate(3-) + AMP + L-asparagine zwitterion + L-glutamate  (intracellular)
   Genes: Gbem_1081 or Gbem_1615 or Gbem_1778 or Gbem_0021 or Gbem_2867 or MetaCyc_GHFR_1108_MONOMER or MetaCyc_GHFR_1658_MONOMER or MetaCyc_GHFR_1823_MONOMER
   KEGG R00578

7. L-aspartate:ammonia ligase (AMP-forming), EC 6.3.1.1, 6.3.5.4
   H(+) + diphosphate(3-) + AMP + L-asparagine zwitterion <=> NH4(+) + ATP + L-aspartate(1-)  (intracellular)
   Genes: Gbem_1081 or Gbem_1615 or Gbem_1778 or MetaCyc_GHFR_1108_MONOMER or MetaCyc_GHFR_1658_MONOMER or MetaCyc_GHFR_1823_MONOMER
   KEGG R00483

8. aspartate racemase, EC 5.1.1.13
   D-aspartate(1-) <=> L-aspartate(1-)  (intracellular)
   Genes: Gbem_1222
   KEGG R00491

9. L-Aspartic acid:oxygen oxidoreductase (deaminating), EC 1.4.3.15, 1.4.3.16, 1.4.3.2
   H2O + dioxygen + L-aspartate(1-) <=> NH4(+) + hydrogen peroxide + oxaloacetate  (intracellular)
   Genes: Gbem_1874
   KEGG R00357

10. L-Aspartate ammonia-lyase, EC 3.5.1.38, 4.3.1.1
   NH4(+) + fumarate(2-) <=> L-aspartate(1-)  (intracellular)
   Genes: Gbem_2795 or MetaCyc_GHFR_2851_MONOMER
   KEGG R00490

11. L-Aspartate:2-oxoglutarate aminotransferase, EC 2.6.1.1
   oxaloacetate + L-glutamate <=> 2-oxoglutarate + L-aspartate(1-)  (intracellular)
   Genes: Gbem_3287 or MetaCyc_GHFR_741_MONOMER or MetaCyc_GHFR_3347_MONOMER
   KEGG R00355

12. L-Glutamate:NADP+ oxidoreductase (transaminating), EC 1.4.1.13
   H(+) + 2-oxoglutarate + L-glutamine zwitterion + NADPH <=> NADP(+) + 2 L-glutamate  (intracellular)
   Genes: Gbem_0021 or Gbem_2867 or Gbem_0193 or Gbem_2777 or Gbem_3287 or Gbem_1081 or Gbem_1615 or Gbem_1778 or MetaCyc_GHFR_2922_MONOMER
   KEGG R00114

13. L-glutamate:NAD+ oxidoreductase (transaminating), EC 1.4.1.14
   H(+) + NADH(2-) + 2-oxoglutarate + L-glutamine zwitterion <=> NAD(+) + 2 L-glutamate  (intracellular)
   Genes: Gbem_0021 or Gbem_2867 or Gbem_0193 or Gbem_2777 or Gbem_3287 or Gbem_1081 or Gbem_1615 or Gbem_1778
   KEGG R00093

14. L-glutamate:NAD+ oxidoreductase (deaminating), EC 1.4.1.2, 1.4.1.3, 1.4.1.4
   H2O + NAD(+) + L-glutamate <=> H(+) + NADH(2-) + NH4(+) + 2-oxoglutarate  (intracellular)
   Genes: Gbem_2777 or Gbem_0193 or Gbem_0021 or Gbem_2867 or Gbem_3287 or MetaCyc_GHFR_194_MONOMER
   KEGG R00243

15. L-Glutamate:NADP+ oxidoreductase (deaminating), EC 1.4.1.13, 1.4.1.2, 1.4.1.3, 1.4.1.4
   H2O + NADP(+) + L-glutamate <=> H(+) + NH4(+) + 2-oxoglutarate + NADPH  (intracellular)
   Genes: Gbem_0193 or Gbem_0021 or Gbem_2777 or Gbem_2867 or Gbem_3287 or MetaCyc_GHFR_194_MONOMER or MetaCyc_GHFR_2922_MONOMER
   KEGG R00248

16. L-Alanine:2-oxoglutarate aminotransferase, EC 2.6.1.2
   pyruvate + L-glutamate <=> 2-oxoglutarate + L-alanine zwitterion  (intracellular)
   Genes: Gbem_1176 or MetaCyc_GHFR_741_MONOMER
   KEGG R00258

17. L-Alanine:NAD+ oxidoreductase (deaminating), EC 1.4.1.1
   H2O + L-alanine zwitterion + NAD(+) <=> H(+) + NADH(2-) + NH4(+) + pyruvate  (intracellular)
   Genes: Gbem_1176 or MetaCyc_GHFR_1202_MONOMER
   KEGG R00396

18. Succinate-semialdehyde:NAD+ oxidoreductase, EC 1.2.1.16, 1.2.1.24
   2 H(+) + NADH(2-) + succinate(2-) <=> 4-oxobutanoate + H2O + NAD(+)  (intracellular)
   Genes: Gbem_1292 or MetaCyc_GHFR_353_MONOMER
   KEGG R00713

19. (S)-1-pyrroline-5-carboxylate:NAD+ oxidoreductase, EC 1.5.1.-, 1.5.1.12
   2 H2O + (S)-1-pyrroline-5-carboxylate + NAD(+) <=> H(+) + NADH(2-) + L-glutamate  (intracellular)
   Genes: Gbem_2411
   KEGG R00707

20. L-Glutamate:ammonia ligase (ADP-forming), EC 6.3.1.2
   H(+) + L-glutamine zwitterion + ADP + phosphate <=> NH4(+) + ATP + L-glutamate  (intracellular)
   Genes: Gbem_3077 or Gbem_3079 or MetaCyc_GHFR_3140_MONOMER or MetaCyc_GHFR_3142_MONOMER
   KEGG R00253

21. (S)-1-pyrroline-5-carboxylate:NADP+ oxidoreductase, EC 1.5.1.12
   2 H2O + (S)-1-pyrroline-5-carboxylate + NADP(+) <=> H(+) + NADPH + L-glutamate  (intracellular)
   Genes: Gbem_2411 or MetaCyc_GHFR_2464_MONOMER
   KEGG R00708

22. L-glutamine:D-fructose-6-phosphate isomerase (deaminating), EC 2.6.1.16
   L-glutamine zwitterion + beta-D-fructofuranose 6-phosphate(2-) <=> 2-ammonio-2-deoxy-D-glucopyranose 6-phosphate(1-) + L-glutamate  (intracellular)
   Genes: Gbem_0090 or MetaCyc_GHFR_88_MONOMER
   KEGG R00768

23. L-Glutamine amidohydrolase, EC 1.4.1.13, 1.4.7.1, 3.5.1.2, 3.5.1.38, 4.3.3.6, 6.3.5.4, 6.3.5.5
   H2O + L-glutamine zwitterion <=> NH4(+) + L-glutamate  (intracellular)
   Genes: Gbem_3077 or Gbem_3079 or MetaCyc_GHFR_1108_MONOMER or MetaCyc_GHFR_1658_MONOMER or MetaCyc_GHFR_1823_MONOMER or MetaCyc_GHFR_1943_MONOMER or MetaCyc_GHFR_1945_MONOMER or MetaCyc_GHFR_2921_MONOMER or MetaCyc_GHFR_2922_MONOMER
   KEGG R00256

24. L-Asparagine amidohydrolase, EC 3.5.1.1, 3.5.1.38, 3.5.5.4
   NH4(+) + L-aspartate(1-) <=> L-asparagine zwitterion + H2O  (intracellular)
   Genes: Gbem_1081 or Gbem_1615 or Gbem_1778
   KEGG R00485

25. Carbon-dioxide:ammonia ligase (ADP-forming,carbamate-phosphorylating), EC 6.3.4.16
   3 H(+) + carbamoyl phosphate(2-) + 2 ADP + phosphate <=> CO(2) + NH4(+) + H2O + 2 ATP  (intracellular)
   Genes: MetaCyc_GHFR_1943_MONOMER or MetaCyc_GHFR_1945_MONOMER
   KEGG R00149

26. Succinate-semialdehyde:NADP+ oxidoreductase, EC 1.2.1.16, 1.2.1.79
   2 H(+) + succinate(2-) + NADPH <=> 4-oxobutanoate + H2O + NADP(+)  (intracellular)
   Genes: Gbem_1292 or MetaCyc_GHFR_1328_MONOMER
   KEGG R00714

27. L-Alanine:glyoxylate aminotransferase, EC 2.6.1.44
   pyruvate + glycine <=> L-alanine zwitterion + glyoxylate  (intracellular)
   Genes: Gbem_1176
   KEGG R00369

28. L-alanine:oxaloacetate aminotransferase, EC 2.6.1.12
   pyruvate + L-aspartate(1-) <=> L-alanine zwitterion + oxaloacetate  (intracellular)
   Genes: Gbem_1176
   KEGG R00400

29. L-Citrulline:L-aspartate ligase (AMP-forming), EC 6.3.4.5
   H(+) + diphosphate(3-) + AMP + (N(omega)-L-arginino)succinate(1-) <=> L-citrulline zwitterion + ATP + L-aspartate(1-)  (intracellular)
   Genes: Gbem_3638 or MetaCyc_GHFR_3706_MONOMER
   KEGG R01954

30. 2-(Nomega-L-arginino)succinate arginine-lyase (fumarate-forming), EC 4.3.2.1
   L-argininium(1+) + fumarate(2-) <=> (N(omega)-L-arginino)succinate(1-)  (intracellular)
   Genes: Gbem_3641 or MetaCyc_GHFR_3709_MONOMER
   KEGG R01086

Genes: Gbem_2329, MetaCyc_GHFR_2381_MONOMER, MetaCyc_GHFR_3839_MONOMER, Gbem_2333, MetaCyc_GHFR_2385_MONOMER, Gbem_0552, MetaCyc_GHFR_559_MONOMER, Gbem_1898, Gbem_1900, MetaCyc_GHFR_1943_MONOMER, MetaCyc_GHFR_1945_MONOMER, Gbem_1896, MetaCyc_GHFR_1941_MONOMER, Gbem_1081, Gbem_1615, Gbem_1778, Gbem_0021, Gbem_2867, MetaCyc_GHFR_1108_MONOMER, MetaCyc_GHFR_1658_MONOMER, MetaCyc_GHFR_1823_MONOMER, Gbem_1222, Gbem_1874, Gbem_3287, MetaCyc_GHFR_741_MONOMER, MetaCyc_GHFR_3347_MONOMER, Gbem_3638, MetaCyc_GHFR_3706_MONOMER, Gbem_2795, MetaCyc_GHFR_2851_MONOMER, Gbem_3641, MetaCyc_GHFR_3709_MONOMER, Gbem_1176, MetaCyc_GHFR_1202_MONOMER, Gbem_1292, MetaCyc_GHFR_353_MONOMER, MetaCyc_GHFR_1328_MONOMER, Gbem_0193, Gbem_2777, MetaCyc_GHFR_2922_MONOMER, MetaCyc_GHFR_194_MONOMER, Gbem_3077, Gbem_3079, MetaCyc_GHFR_3140_MONOMER, MetaCyc_GHFR_3142_MONOMER, Gbem_2411, MetaCyc_GHFR_2464_MONOMER, Gbem_0090, MetaCyc_GHFR_88_MONOMER, MetaCyc_GHFR_2921_MONOMER

Subsystem: Alanine, aspartate and glutamate metabolism